AGORA2 Streptococcus pneumoniae 2070531: Phenylalanine metabolism
Organism: Streptococcus pneumoniae 2070531
11 reactions and 13 genes.

reaction | equation | compartment | EC | gene rule | PMID
DDPA: 3-deoxy-D-arabino-heptulosonate 7-phosphate synthetase | D-Erythrose 4-phosphate + Water + Phosphoenolpyruvate → 2-Dehydro-3-deoxy-D-arabino-heptonate 7-phosphate + hydrogenphosphate | cytosol | 4.1.2.15 | (AMCSP14_RS10410 or AMCSP14_RS10405) and unknown genes | -
DHQS: 3-dehydroquinate synthase | 2-Dehydro-3-deoxy-D-arabino-heptonate 7-phosphate → 3-Dehydroquinate + hydrogenphosphate | cytosol | 4.2.3.4 | AMCSP14_RS09340 | -
DHQTi: 3-dehydroquinate dehydratase, irreversible | 3-Dehydroquinate → 3-Dehydroshikimate + Water | cytosol | 4.2.1.10 | AMCSP14_RS09350 | -
SHK3Dr: shikimate dehydrogenase | 3-Dehydroshikimate + proton + Nicotinamide adenine dinucleotide phosphate - reduced ⇌ Nicotinamide adenine dinucleotide phosphate + Shikimate | cytosol | 1.1.1.25 | AMCSP14_RS09345 | -
SHKK: shikimate kinase | ATP + Shikimate → ADP + proton + Shikimate 5-phosphate | cytosol | 2.7.1.71 | 914142.3.1224_1.peg | -
PSCVT: 3-phosphoshikimate 1-carboxyvinyltransferase | Phosphoenolpyruvate + Shikimate 5-phosphate ⇌ 5-O-(1-Carboxyvinyl)-3-phosphoshikimate + hydrogenphosphate | cytosol | 2.5.1.19 | 914142.3.1225.peg | -
CHORS: chorismate synthase | 5-O-(1-Carboxyvinyl)-3-phosphoshikimate → chorismate + hydrogenphosphate | cytosol | 4.2.3.5 | 914142.3.1228_9.peg | -
CHORM: chorismate mutase | chorismate → Prephenate | cytosol | 5.4.99.5 | 914142.3.1170_10.peg | -
LARGNAT: L-arogenate:2-oxoglutarate aminotransferase | L-Arogenate + Oxaloacetate ⇌ L-aspartate + Prephenate | cytosol | 2.6.1.57 | 914142.3.1862_20.peg or 914142.3.21_18.peg or 914142.3.969_21.peg | -
PPNDH: prephenate dehydratase | proton + Prephenate → Carbon dioxide + Water + keto-phenylpyruvate | cytosol | 4.2.1.51 | 914142.3.1223_13.peg | -
PHETA1: Phenylalanine Transaminase | 2-Oxoglutarate + L-phenylalanine ⇌ L-glutamate + keto-phenylpyruvate | cytosol | 2.6.1.1, 2.6.1.42, 2.6.1.5, 2.6.1.57, 2.6.1.58, 2.6.1.9 | 914142.3.1862_20.peg or 914142.3.21_18.peg or 914142.3.969_21.peg | -